One subsystem of Path2Models BMID000000142530, a genome-scale metabolic model of Lactobacillus rhamnosus (strain ATCC 53103 / GG): 9 reactions and 8 genes.
The model assigns no subsystems; reactions are grouped by the KEGG pathway of their KEGG reaction, so a group may be only a fragment of its pathway. Arrows are two-way because the pipeline did not curate directions.

1. Acetyl-CoA:acetyl-CoA C-acetyltransferase, EC 2.3.1.16, 2.3.1.9
   CoA + acetoacetyl-CoA(4-) <=> 2 acetyl-CoA(4-)  (intracellular)
   Genes: LRHM_1773

2. acetaldehyde:NAD+ oxidoreductase (CoA-acetylating), EC 1.2.1.10
   H(+) + NADH(2-) + acetyl-CoA(4-) <=> CoA + acetaldehyde + NAD(+)  (intracellular)
   Genes: LRHM_0735 or MetaCyc_GCGS_2253_MONOMER

3. 3-carboxy-2,5-dihydro-5-oxofuran-2-acetate lyase (decyclizing), EC 5.5.1.5
   3-carboxy-cis,cis-muconate(3-) <=> 2-(carboxylatomethyl)-5-oxo-2,5-dihydrofuran-2-ide-3-carboxylate  (intracellular)
   Genes: MetaCyc_GCGS_868_MONOMER

4. 2-Carboxy-2,5-dihydro-5-oxofuran-2-acetate lyase (decyclizing), EC 5.5.1.2
   H(+) + 3-carboxy-cis,cis-muconate(3-) <=> 2-(carboxylatomethyl)-5-oxo-2,5-dihydro-2-furoate(2-)  (intracellular)

5. 4-Carboxymuconolactone carboxy-lyase, EC 4.1.1.44
   H(+) + 2-(carboxylatomethyl)-5-oxo-2,5-dihydro-2-furoate(2-) <=> CO(2) + 5-oxo-4,5-dihydro-2-furylacetate  (intracellular)
   Genes: LRHM_1177 or LRHM_1292 or MetaCyc_GCGS_1220_MONOMER

6. 4-carboxymethylbut-3-en-4-olide enol-lactonohydrolase, EC 3.1.1.24
   H2O + 5-oxo-4,5-dihydro-2-furylacetate <=> H(+) + 3-oxoadipate  (intracellular)

7. Glutaconyl-1-CoA carboxy-lyase, EC 1.3.8.6, 4.1.1.70
   H(+) + trans-glutaconyl-CoA <=> CO(2) + crotonoyl-CoA(4-)  (intracellular)

8. Protocatechuate:oxygen 3,4-oxidoreductase (decyclizing), EC 1.13.11.3
   2 H(+) + 3-carboxy-cis,cis-muconate(3-) <=> 3,4-dihydroxybenzoate + dioxygen  (intracellular)

9. R03966, EC 5.3.2.-, 5.3.2.6
   (3E)-2-oxohex-3-enedioate <=> (3E)-2-oxohex-3-enedioate  (intracellular)
   Genes: LRHM_1445

Genes: LRHM_1773, LRHM_1177, LRHM_1292, MetaCyc_GCGS_1220_MONOMER, LRHM_1445, LRHM_0735, MetaCyc_GCGS_2253_MONOMER, MetaCyc_GCGS_868_MONOMER

Subsystem: Benzoate degradation